Bile acid recycling in Homo sapiens
Subsystem of blankName (saracardoso/Metabolic_Models), a genome-scale metabolic model of Homo sapiens. It holds 33 reactions and 16 genes.

reaction | equation | compartment | EC | gene rule | PMID
MAR01847 | H2O + sulfoglycolithocholate -> glycolithocholate + H+ + sulfate | cytosol | 3.1.6.2 | STS | 1606923, 10049998
MAR01848 | AMP + choloyl-CoA + PPi <-> ATP + cholate + CoA | endoplasmic reticulum | 6.2.1.7 | SLC27A5 or SLC27A2 | 10749848, 10884298, 438652
MAR01875 | cholate [extracellular] + GSH [cytosol] + HCO3- [cytosol] -> cholate [cytosol] + GSH [extracellular] + HCO3- [extracellular] | several | - | SLC7A9 or SLCO1A2 or SLCO1B3 | 11076394, 11076396, 14579113 Closed in the default model.
MAR01881 | cholate [extracellular] + HCO3- [cytosol] + S-glutathionyl-2-4-dinitrobenzene [cytosol] <-> cholate [cytosol] + HCO3- [extracellular] + S-glutathionyl-2-4-dinitrobenzene [extracellular] | several | - | SLC7A9 or SLCO1A2 or SLCO1B3 | 11076394, 11076396, 14579113
MAR01876 | glycocholate [extracellular] + GSH [cytosol] + HCO3- [cytosol] <-> glycocholate [cytosol] + GSH [extracellular] + HCO3- [extracellular] | several | - | SLC7A9 or SLCO1A2 or SLCO1B3 | 11076394, 11076396, 14579113
MAR01868 | ATP [cytosol] + glycocholate [cytosol] + H2O [cytosol] -> ADP [cytosol] + glycocholate [extracellular] + H+ [cytosol] + Pi [cytosol] | several | - | ABCB11 or ABCC3 or ABCC4 or SLC51A or SLC51B or ABCC11 | 12663868, 17404808, 11076396 Closed in the default model.
MAR01862 | glycocholate [extracellular] + Na+ [extracellular] -> glycocholate [cytosol] + Na+ [cytosol] | several | - | SLC10A1 or SLC10A2 | 15297262 Closed in the default model.
MAR01863 | glycocholate [extracellular] + 2 Na+ [extracellular] -> glycocholate [cytosol] + 2 Na+ [cytosol] | several | - | SLC10A1 or SLC10A2 | 11076396, 11819755, 17404808, 6384004 Closed in the default model.
MAR01883 | glutathionyl-leukotriene C4 [cytosol] + glycocholate [extracellular] + HCO3- [cytosol] -> glutathionyl-leukotriene C4 [extracellular] + glycocholate [cytosol] + HCO3- [extracellular] | several | - | SLC7A9 or SLCO1A2 or SLCO1B3 | 11076394, 11076396, 14579113 Closed in the default model.
MAR01877 | GSH [cytosol] + HCO3- [cytosol] + taurocholate [extracellular] <-> GSH [extracellular] + HCO3- [extracellular] + taurocholate [cytosol] | several | - | SLC7A9 or SLCO1A2 or SLCO1B3 | 11076394, 11076396, 14579113
MAR01879 | GSH [cytosol] + HCO3- [cytosol] + taurochenodeoxycholate [extracellular] <-> GSH [extracellular] + HCO3- [extracellular] + taurochenodeoxycholate [cytosol] | several | - | SLC7A9 or SLCO1A2 or SLCO1B3 | 11076394, 11076396, 14579113
MAR01887 | chenodiol [extracellular] + HCO3- [cytosol] + S-glutathionyl-2-4-dinitrobenzene [cytosol] <-> chenodiol [cytosol] + HCO3- [extracellular] + S-glutathionyl-2-4-dinitrobenzene [extracellular] | several | - | SLC7A9 or SLCO1A2 or SLCO1B3 | 11076394, 11076396, 14579113
MAR01853 | ATP [cytosol] + chenodiol [cytosol] + H2O [cytosol] -> ADP [cytosol] + chenodiol [extracellular] + H+ [cytosol] + Pi [cytosol] | several | - | ABCC2 or ABCC1 | 14716480, 15209530, 15297262 Closed in the default model.
MAR01864 | chenodiol [extracellular] + 2 Na+ [extracellular] -> chenodiol [cytosol] + 2 Na+ [cytosol] | several | - | SLC10A1 or SLC10A2 | 11076396, 11819755, 17404808, 6384004 Closed in the default model.
MAR01886 | chenodiol [extracellular] + glutathionyl-leukotriene C4 [cytosol] + HCO3- [cytosol] -> chenodiol [cytosol] + glutathionyl-leukotriene C4 [extracellular] + HCO3- [extracellular] | several | - | SLC7A9 or SLCO1A2 or SLCO1B3 | 11076394, 11076396, 14579113 Closed in the default model.
MAR01888 | chenodiol [extracellular] + HCO3- [cytosol] + S-glutathionyl-ethacrynic acid [cytosol] -> chenodiol [cytosol] + HCO3- [extracellular] + S-glutathionyl-ethacrynic acid [extracellular] | several | - | SLC7A9 or SLCO1A2 or SLCO1B3 | 11076394, 11076396, 14579113 Closed in the default model.
MAR01872 | ATP [cytosol] + H2O [cytosol] + taurochenodeoxycholate [cytosol] -> ADP [cytosol] + H+ [cytosol] + Pi [cytosol] + taurochenodeoxycholate [extracellular] | several | - | ABCB11 or ABCC1 or ABCC3 or ABCC4 or SLC51A or SLC51B | 12663868, 17404808, 11076396 Closed in the default model.
MAR01866 | 2 Na+ [extracellular] + taurochenodeoxycholate [extracellular] -> 2 Na+ [cytosol] + taurochenodeoxycholate [cytosol] | several | - | SLC10A1 or SLC10A2 | 11076396, 11819755, 17404808, 6384004 Closed in the default model.
MAR01892 | glutathionyl-leukotriene C4 [cytosol] + HCO3- [cytosol] + taurochenodeoxycholate [extracellular] -> glutathionyl-leukotriene C4 [extracellular] + HCO3- [extracellular] + taurochenodeoxycholate [cytosol] | several | - | SLC7A9 or SLCO1A2 or SLCO1B3 | 11076394, 11076396, 14579113 Closed in the default model.
MAR01893 | HCO3- [cytosol] + S-glutathionyl-2-4-dinitrobenzene [cytosol] + taurochenodeoxycholate [extracellular] -> HCO3- [extracellular] + S-glutathionyl-2-4-dinitrobenzene [extracellular] + taurochenodeoxycholate [cytosol] | several | - | SLC7A9 or SLCO1A2 or SLCO1B3 | 11076394, 11076396, 14579113 Closed in the default model.
MAR01894 | HCO3- [cytosol] + S-glutathionyl-ethacrynic acid [cytosol] + taurochenodeoxycholate [extracellular] -> HCO3- [extracellular] + S-glutathionyl-ethacrynic acid [extracellular] + taurochenodeoxycholate [cytosol] | several | - | SLC7A9 or SLCO1A2 or SLCO1B3 | 11076394, 11076396, 14579113 Closed in the default model.
MAR01870 | ATP [cytosol] + H2O [cytosol] + taurocholate [cytosol] -> ADP [cytosol] + H+ [cytosol] + Pi [cytosol] + taurocholate [extracellular] | several | - | ABCB11 or ABCC3 or ABCC4 or SLC51A or SLC51B or ABCC11 | 12663868, 17404808, 11076396 Closed in the default model.
MAR01865 | 2 Na+ [extracellular] + taurocholate [extracellular] -> 2 Na+ [cytosol] + taurocholate [cytosol] | several | - | SLC10A1 or SLC10A2 | 11076396, 11819755, 17404808, 6384004 Closed in the default model.
MAR01889 | glutathionyl-leukotriene C4 [cytosol] + HCO3- [cytosol] + taurocholate [extracellular] -> glutathionyl-leukotriene C4 [extracellular] + HCO3- [extracellular] + taurocholate [cytosol] | several | - | SLC7A9 or SLCO1A2 or SLCO1B3 | 11076394, 11076396, 14579113 Closed in the default model.
MAR01890 | HCO3- [cytosol] + S-glutathionyl-2-4-dinitrobenzene [cytosol] + taurocholate [extracellular] -> HCO3- [extracellular] + S-glutathionyl-2-4-dinitrobenzene [extracellular] + taurocholate [cytosol] | several | - | SLC7A9 or SLCO1A2 or SLCO1B3 | 11076394, 11076396, 14579113 Closed in the default model.
MAR01891 | HCO3- [cytosol] + S-glutathionyl-ethacrynic acid [cytosol] + taurocholate [extracellular] -> HCO3- [extracellular] + S-glutathionyl-ethacrynic acid [extracellular] + taurocholate [cytosol] | several | - | SLC7A9 or SLCO1A2 or SLCO1B3 | 11076394, 11076396, 14579113 Closed in the default model.
MAR01884 | glycocholate [extracellular] + HCO3- [cytosol] + S-glutathionyl-2-4-dinitrobenzene [cytosol] -> glycocholate [cytosol] + HCO3- [extracellular] + S-glutathionyl-2-4-dinitrobenzene [extracellular] | several | - | SLC7A9 or SLCO1A2 or SLCO1B3 | 11076394, 11076396, 14579113 Closed in the default model.
MAR01885 | glycocholate [extracellular] + HCO3- [cytosol] + S-glutathionyl-ethacrynic acid [cytosol] -> glycocholate [cytosol] + HCO3- [extracellular] + S-glutathionyl-ethacrynic acid [extracellular] | several | - | SLC7A9 or SLCO1A2 or SLCO1B3 | 11076394, 11076396, 14579113 Closed in the default model.
MAR01880 | cholate [extracellular] + glutathionyl-leukotriene C4 [cytosol] + HCO3- [cytosol] -> cholate [cytosol] + glutathionyl-leukotriene C4 [extracellular] + HCO3- [extracellular] | several | - | SLC7A9 or SLCO1A2 or SLCO1B3 | 11076394, 11076396, 14579113 Closed in the default model.
MAR01882 | cholate [extracellular] + HCO3- [cytosol] + S-glutathionyl-ethacrynic acid [cytosol] -> cholate [cytosol] + HCO3- [extracellular] + S-glutathionyl-ethacrynic acid [extracellular] | several | - | SLC7A9 or SLCO1A2 or SLCO1B3 | 11076394, 11076396, 14579113 Closed in the default model.
MAR01896 | ATP [cytosol] + bilirubin-bisglucuronoside [cytosol] + H2O [cytosol] -> ADP [cytosol] + bilirubin-bisglucuronoside [extracellular] + H+ [cytosol] + Pi [cytosol] | several | - | ABCC2 or ABCC1 or ABCC3 | 16983557, 16847695 Closed in the default model.
MAR01867 | glycochenodeoxycholate [extracellular] + 2 Na+ [extracellular] -> glycochenodeoxycholate [cytosol] + 2 Na+ [cytosol] | several | - | SLC10A1 or SLC10A2 | 11076396, 11819755, 17404808, 6384004 Closed in the default model.
MAR01874 | ATP [cytosol] + glycochenodeoxycholate [cytosol] + H2O [cytosol] -> ADP [cytosol] + glycochenodeoxycholate [extracellular] + H+ [cytosol] + Pi [cytosol] | several | - | ABCB11 or ABCC3 or ABCC4 or SLC51A or SLC51B | 12663868, 17404808, 11076396 Closed in the default model.

Genes: STS, SLC27A5, SLC27A2, ABCC2, ABCC1, SLC10A1, SLC10A2, ABCB11, ABCC3, ABCC4, SLC51A, SLC51B, ABCC11, SLC7A9, SLCO1A2, SLCO1B3